agita_genomic (mishakula-group/Dechloromonas_agitata_GSM): L-glutamate degradation V (via hydroxyglutarate)
Organism: an organism or community that the file does not name
52 reactions and 13 genes.

reaction | equation | compartment | EC | gene rule | PMID
lactoyl-CoA:propanoate CoA-transferase | Propionate + Lactoyl-CoA-c0 <=> H+-c0 + L-Lactate-c0 + Propionyl-CoA-c0 | cytosol | 2.8.3.1 | NZ_KI912532_1_441467_439833 | -
(S)-3-Hydroxyhexadecanoyl-CoA:NAD+ oxidoreductase | NAD-c0 + (S)-3-Hydroxyhexadecanoyl-CoA-c0 <=> H+-c0 + NADH-c0 + 3-Oxopalmitoyl-CoA-c0 | cytosol | 1.1.1.35 | NZ_KI912532_1_2270363_2272231 | -
myristoyl-CoA:acetylCoA C-myristoyltransferase | Acetyl-CoA-c0 + Myristoyl-CoA-c0 <=> CoA-c0 + 3-Oxopalmitoyl-CoA-c0 | cytosol | 2.3.1.16 | NZ_KI912532_1_2268105_2269373 | -
Acetyl-CoA:acetyl-CoA C-acetyltransferase | 2 Acetyl-CoA-c0 <=> CoA-c0 + Acetoacetyl-CoA-c0 | cytosol | 2.3.1.9, 2.3.1.16 | NZ_KI912532_1_2087574_2088746 or NZ_KI912532_1_2268105_2269373 or NZ_KI912532_1_2276265_2277458 or NZ_KI912532_1_265185_263995 or NZ_KI912532_1_784448_785629 | -
Acetoacetyl-CoA:acetate CoA-transferase | Acetate-c0 + Acetoacetyl-CoA-c0 <=> Acetyl-CoA-c0 + Acetoacetate-c0 | cytosol | 2.8.3.1, 2.8.3.8 | NZ_KI912532_1_441467_439833 | -
acetyl-CoA:propanoyl-CoA 2-C-acetyltransferase | Acetyl-CoA-c0 + Propionyl-CoA-c0 <=> CoA-c0 + 2-Methylacetoacetyl-CoA-c0 | cytosol | 2.3.1.16 | NZ_KI912532_1_2268105_2269373 | -
Succinyl-CoA:acetyl-CoA C-acyltransferase | CoA-c0 + 3-Oxoadipyl-CoA-c0 => Acetyl-CoA-c0 + Succinyl-CoA-c0 | cytosol | 2.3.1.16 | NZ_KI912532_1_2268105_2269373 | -
Acetyl-CoA:propanoate CoA-transferase | Acetyl-CoA-c0 + Propionate <=> Acetate-c0 + Propionyl-CoA-c0 | cytosol | 2.8.3.1 | NZ_KI912532_1_441467_439833 | -
Butanoyl-CoA:acetate CoA-transferase | Acetate-c0 + Butyryl-CoA-c0 <=> Acetyl-CoA-c0 + Butyrate | cytosol | 2.8.3.1, 2.8.3.8 | NZ_KI912532_1_441467_439833 | -
butanoyl-CoA:acetyl-CoA C-butanoyltransferase | Acetyl-CoA-c0 + Butyryl-CoA-c0 <=> CoA-c0 + 3-Oxohexanoyl-CoA-c0 | cytosol | 2.3.1.16 | NZ_KI912532_1_2268105_2269373 | -
(S)-hydroxyhexanoyl-CoA:NAD+ oxidoreductase | NAD-c0 + (S)-Hydroxyhexanoyl-CoA-c0 <=> H+-c0 + NADH-c0 + 3-Oxohexanoyl-CoA-c0 | cytosol | 1.1.1.35 | NZ_KI912532_1_2270363_2272231 | -
(S)-3-hydroxydodecanoyl-CoA:NAD+ oxidoreductase | NAD-c0 + (S)-3-Hydroxydodecanoyl-CoA-c0 <=> H+-c0 + NADH-c0 + 3-Oxododecanoyl-CoA-c0 | cytosol | 1.1.1.35 | NZ_KI912532_1_2270363_2272231 | -
Decanoyl-CoA:acetyl-CoA C-acyltransferase | Acetyl-CoA-c0 + Decanoyl-CoA-c0 <=> CoA-c0 + 3-Oxododecanoyl-CoA-c0 | cytosol | 2.3.1.16 | NZ_KI912532_1_2268105_2269373 | -
Octanoyl-CoA:acetyl-CoA C-acyltransferase | Acetyl-CoA-c0 + Octanoyl-CoA-c0 <=> CoA-c0 + 3-Oxodecanoyl-CoA-c0 | cytosol | 2.3.1.16 | NZ_KI912532_1_2268105_2269373 | -
(S)-hydroxydecanoyl-CoA:NAD+ oxidoreductase | NAD-c0 + (S)-Hydroxydecanoyl-CoA-c0 <=> H+-c0 + NADH-c0 + 3-Oxodecanoyl-CoA-c0 | cytosol | 1.1.1.35 | NZ_KI912532_1_2270363_2272231 | -
(S)-hydroxyoctanoyl-CoA:NAD+ oxidoreductase | NAD-c0 + (S)-Hydroxyoctanoyl-CoA-c0 <=> H+-c0 + NADH-c0 + 3-Oxooctanoyl-CoA-c0 | cytosol | 1.1.1.35 | NZ_KI912532_1_2270363_2272231 | -
Hexanoyl-CoA:acetyl-CoA C-acyltransferase | Acetyl-CoA-c0 + Hexanoyl-CoA <=> CoA-c0 + 3-Oxooctanoyl-CoA-c0 | cytosol | 2.3.1.16 | NZ_KI912532_1_2268105_2269373 | -
acetyl-CoA C-acyltransferase, putative / 3-ketoacyl-CoA thiolase, putative | CoA-c0 + 3alpha,7alpha-Dihydroxy-5beta-24-oxocholestanoyl-CoA => Propionyl-CoA-c0 + Chenodeoxyglycocholoyl-CoA | cytosol | 2.3.1.16 | NZ_KI912532_1_2268105_2269373 | -
rxn03796 | CoA-c0 + Benzoyl acetyl-CoA <=> H+-c0 + Acetyl-CoA-c0 + Benzoyl-CoA-c0 | cytosol | 2.3.1.16 | NZ_KI912532_1_2268105_2269373 | -
rxn03798 | Acetate-c0 + Lactoyl-CoA-c0 <=> H+-c0 + L-Lactate-c0 + Acetyl-CoA-c0 | cytosol | 2.8.3.1 | NZ_KI912532_1_441467_439833 | -
Acyl-CoA:acetyl-CoA C-acyltransferase | Acetyl-CoA-c0 + Acyl-CoA-c0 <=> CoA-c0 + 3-Oxoacyl-CoA-c0 | cytosol | 2.3.1.16 | NZ_KI912532_1_2268105_2269373 | -
(3S)-3-Hydroxyacyl-CoA:NAD+ oxidoreductase | NAD-c0 + (S)-3-Hydroxyacyl-CoA-c0 <=> H+-c0 + NADH-c0 + 3-Oxoacyl-CoA-c0 | cytosol | 1.1.1.35 | NZ_KI912532_1_2270363_2272231 | -
3alpha,7alpha,24-trihydroxy-5beta-cholestanoyl-CoA:NAD+ oxidoreductase | NAD-c0 + 3alpha,7alpha,24-Trihydroxy-5beta-cholestanoyl-CoA <=> H+-c0 + NADH-c0 + 3alpha,7alpha-Dihydroxy-5beta-24-oxocholestanoyl-CoA | cytosol | 1.1.1.35 | NZ_KI912532_1_2270363_2272231 | -
3alpha,7alpha,12alpha,24-tetrahydroxy-5beta-cholestanoyl-CoA:NAD+ oxidoreductase | NAD-c0 + 3alpha,7alpha,12alpha,24-Tetrahydroxy-5beta-cholestanoyl-CoA-c0 <=> H+-c0 + NADH-c0 + 3alpha,7alpha,12alpha-Trihydroxy-5beta-24-oxocholestanoyl-CoA | cytosol | 1.1.1.35 | NZ_KI912532_1_2270363_2272231 | -
3alpha,7alpha,12alpha,24-tetrahydroxy-5beta-cholestanoyl-CoA:NAD+ oxidoreductase | NAD-c0 + (24R,25R)-3alpha,7alpha,12alpha,24-Tetrahydroxy-5beta-cholestan-26- oyl-CoA <=> H+-c0 + NADH-c0 + 3alpha,7alpha,12alpha-Trihydroxy-5beta-24-oxocholestanoyl-CoA | cytosol | 1.1.1.35 | NZ_KI912532_1_2270363_2272231 | -
(3S)-3-Hydroxyacyl-CoA:NAD+ oxidoreductase | NAD-c0 + (Hydroxymethylphenyl)succinyl-CoA-c0 <=> H+-c0 + NADH-c0 + Benzoylsuccinyl-CoA | cytosol | 1.1.1.35 | NZ_KI912532_1_2270363_2272231 | -
rxn03874 | H2O-c0 + H+-c0 + Crotonyl-CoA-c0 <=> 3-Hydroxybutanoyl-CoA | cytosol | 4.2.1.55 | NZ_KI912532_1_258952_258188 or NZ_KI912532_1_673748_674509 | -
(S)-3-hydroxyacyl-CoA:NAD+ oxidoreductase | H+-c0 + NADH-c0 + 3-Oxoadipyl-CoA-c0 => NAD-c0 + (3S)-3-Hydroxyadipyl-CoA-c0 | cytosol | 1.1.1.35 | NZ_KI912532_1_2270363_2272231 | -
L-glutamate:NAD+ oxidoreductase (deaminating) | H2O-c0 + NAD-c0 + L-Glutamate-c0 => H+-c0 + NH3-c0 + NADH-c0 + 2-Oxoglutarate-c0 | cytosol | 1.4.1.3 | NZ_KI912532_1_2588348_2587158 or NZ_KI912532_1_364919_366247 | - Closed in the default model.
(S)-3-Hydroxytetradecanoyl-CoA:NAD+ oxidoreductase | H+-c0 + NADH-c0 + 3-Oxotetradecanoyl-CoA-c0 => NAD-c0 + (S)-3-Hydroxytetradecanoyl-CoA-c0 | cytosol | 1.1.1.35 | NZ_KI912532_1_2270363_2272231 | -
(S)-3-Hydroxybutanoyl-CoA:NAD+ oxidoreductase | NAD-c0 + (S)-3-Hydroxybutyryl-CoA-c0 => H+-c0 + NADH-c0 + Acetoacetyl-CoA-c0 | cytosol | 1.1.1.35 | NZ_KI912532_1_2270363_2272231 | - Closed in the default model.
3-hydroxy-5-oxohexanoyl-CoA:acetate CoA-transferase | H+-c0 + Acetyl-CoA-c0 + 3-Hydroxy-5-oxohexanoate <=> Acetate-c0 + 3-Hydroxy-5-oxohexanoyl-CoA | cytosol | 2.8.3.1, 2.8.3.8 | NZ_KI912532_1_441467_439833 | -
Acyl-CoA:acetate CoA-transferase | Acetate-c0 + Acyl-CoA-c0 => H+-c0 + Acetyl-CoA-c0 + Alkanate | cytosol | 2.8.3.1, 2.8.3.8 | NZ_KI912532_1_441467_439833 | -
Lauroyl-CoA:acetyl-CoA C-acyltransferase | Acetyl-CoA-c0 + Lauroyl-CoA-c0 <=> CoA-c0 + 3-Oxotetradecanoyl-CoA-c0 | cytosol | 2.3.1.16 | NZ_KI912532_1_2268105_2269373 | -
rxn07681 | Acetyl-CoA-c0 + OPC6-CoA <=> CoA-c0 + 3-Oxo-OPC8-CoA | cytosol | 2.3.1.16 | NZ_KI912532_1_2268105_2269373 | -
rxn07685 | Acetyl-CoA-c0 + OPC4-CoA <=> CoA-c0 + 3-Oxo-OPC6-CoA | cytosol | 2.3.1.16 | NZ_KI912532_1_2268105_2269373 | -
rxn07689 | Acetyl-CoA-c0 + (+)-7-Isojasmonic acid CoA <=> CoA-c0 + 3-Oxo-OPC4-CoA | cytosol | 2.3.1.16 | NZ_KI912532_1_2268105_2269373 | -
rxn07727 | Acetyl-CoA-c0 + (4Z,7Z,10Z,13Z,16Z,19Z)-Docosahexaenoyl-CoA <=> CoA-c0 + (6Z,9Z,12Z,15Z,18Z,21Z)-3-Oxotetracosahexa-6,9,12,15,18,21-enoyl-CoA | cytosol | 2.3.1.16 | NZ_KI912532_1_2268105_2269373 | -
rxn07743 | Acetyl-CoA-c0 + (4Z,7Z,10Z,13Z,16Z)-Docosapentaenoyl-CoA <=> CoA-c0 + (6Z,9Z,12Z,15Z,18Z)-3-Oxotetracosapenta-6,9,12,15,18-enoyl-CoA | cytosol | 2.3.1.16 | NZ_KI912532_1_2268105_2269373 | -
7-methyl-3-oxo-6-octenoyl-CoA:acetyl-CoA C-acyltransferase | CoA-c0 + 7-Methyl-3-oxo-6-octenoyl-CoA <=> Acetyl-CoA-c0 + 5-Methylhex-4-enoyl-CoA | cytosol | 2.3.1.16 | NZ_KI912532_1_2268105_2269373 | -
3-methylcrotonyl-CoA:acetyl-CoA C-acyltransferase | CoA-c0 + 5-Methyl-3-oxo-4-hexenoyl-CoA <=> H+-c0 + Acetyl-CoA-c0 + Dimethylacryloyl-CoA-c0 | cytosol | 2.3.1.16 | NZ_KI912532_1_2268105_2269373 | -
Acetyl-CoA:hexanoate-CoA transferase | Acetyl-CoA-c0 + Hexanoate-c0 <=> Acetate-c0 + Hexanoyl-CoA | cytosol | 2.8.3.1, 2.8.3.8 | NZ_KI912532_1_441467_439833 | -
rxn07680 | NAD-c0 + 3-Hydroxy-OPC8-CoA <=> H+-c0 + NADH-c0 + 3-Oxo-OPC8-CoA | cytosol | 1.1.1.35 | NZ_KI912532_1_2270363_2272231 | -
rxn07684 | NAD-c0 + 3-Hydroxy-OPC6-CoA <=> H+-c0 + NADH-c0 + 3-Oxo-OPC6-CoA | cytosol | 1.1.1.35 | NZ_KI912532_1_2270363_2272231 | -
rxn07688 | NAD-c0 + 3-Hydroxy-OPC4-CoA <=> H+-c0 + NADH-c0 + 3-Oxo-OPC4-CoA | cytosol | 1.1.1.35 | NZ_KI912532_1_2270363_2272231 | -
3-hydroxy-5-methylhex-4-enoyl-CoA:NAD+ oxidoreductase | NAD-c0 + 3-Hydroxy-5-methylhex-4-enoyl-CoA <=> H+-c0 + NADH-c0 + 5-Methyl-3-oxo-4-hexenoyl-CoA | cytosol | 1.1.1.35 | NZ_KI912532_1_2270363_2272231 | -
3-Hydroxy-2-methylpropanoate:NAD+ oxidoreductase | NAD-c0 + (2R)-3-hydroxy-2-methylpropanoate <=> H+-c0 + NADH-c0 + (S)-Methylmalonate semialdehyde-c0 | cytosol | 1.1.1.35 | NZ_KI912532_1_2270363_2272231 | -
Butyryl-CoA dehydrogenase (Etf complex) | 2 NADH-c0 + Crotonyl-CoA-c0 + 2 Oxidizedferredoxin-c0 => 2 NAD-c0 + Butyryl-CoA-c0 + 2 Reducedferredoxin-c0 | cytosol | 1.3.1.109 | NZ_KI912532_1_782043_783200 or NZ_KI912532_1_786535_787662 | -
3-hydroxyacyl-CoA dehydrogenase (3-oxooctadecanoyl-CoA) | NAD-c0 + (S)-3-Hydroxyoctadecanoyl-CoA-c0 => H+-c0 + NADH-c0 + 3-Oxostearoyl-CoA-c0 | cytosol | 1.1.1.35 | NZ_KI912532_1_2270363_2272231 | -
3-ketoacyl-CoA thiolase | CoA-c0 + 3-Oxostearoyl-CoA-c0 => H+-c0 + Acetyl-CoA-c0 + Palmitoyl-CoA-c0 | cytosol | 2.3.1.16 | NZ_KI912532_1_2268105_2269373 | -
(S)-3-Hydroxybutanoyl-CoA hydro-lyase | (S)-3-Hydroxybutyryl-CoA-c0 <=> H2O-c0 + Crotonyl-CoA-c0 | cytosol | 4.2.1.55 | NZ_KI912532_1_258952_258188 or NZ_KI912532_1_673748_674509 | -
(3R)-3-Hydroxybutanoyl-CoA hydro-lyase | (R)-3-Hydroxybutanoyl-CoA <=> H2O-c0 + Crotonyl-CoA-c0 | cytosol | 4.2.1.55 | NZ_KI912532_1_258952_258188 or NZ_KI912532_1_673748_674509 | -

Genes: NZ_KI912532_1_2087574_2088746, NZ_KI912532_1_2268105_2269373, NZ_KI912532_1_2276265_2277458, NZ_KI912532_1_265185_263995, NZ_KI912532_1_784448_785629, NZ_KI912532_1_2588348_2587158, NZ_KI912532_1_364919_366247, NZ_KI912532_1_441467_439833, NZ_KI912532_1_2270363_2272231, NZ_KI912532_1_258952_258188, NZ_KI912532_1_673748_674509, NZ_KI912532_1_782043_783200, NZ_KI912532_1_786535_787662